Riboflavin metabolism in Homo sapiens
Subsystem of blankName (QuantitativeBiology/ai-hackathon-humangem), a genome-scale metabolic model of Homo sapiens. It holds 7 reactions and 13 genes.

reaction | equation | compartment | EC | gene rule | PMID
FAD nucleotidohydrolase | FAD + H2O => AMP + FMN + 2 H+ | cytosol | 3.6.1.9, 3.6.1.18 | ENPP3 or ENPP1 | 11579996, 11946484, 1315502, 5636362, 8881717, 9211338
riboflavin-5-phosphate phosphohydrolase | FMN + H2O => Pi + riboflavin | cytosol | 3.1.3.2 | ACP3 or ACP5 or ACP4 or PXYLP1 or ACP6 or ACP7 | 12623014, 14630025
ATP:riboflavin 5'-phosphotransferase | ATP + riboflavin => ADP + FMN + H+ | cytosol | 2.7.1.26 | RFK | 12623014, 14630025
ATP:FMN adenylyltransferase | ATP + FMN + H+ => FAD + PPi | cytosol | 2.7.7.2 | FLAD1 or LENEP | 16643857, 2157358, 6298797
FADH2:NAD+ oxidoreductase | FAD + H+ + NADH => FADH2 + NAD+ | cytosol | 1.5.1.38 | - | 10620517
FADH2:NADP+ oxidoreductase | FAD + H+ + NADPH => FADH2 + NADP+ | cytosol | 1.5.1.30 | BLVRB | 10620517
MAR20117 | FAD + H2O => AMP + FMN + 2 H+ | peroxisome | - | NUDT12 | 22185573

Genes: RFK, ACP3, ACP5, ACP4, PXYLP1, ACP6, ACP7, FLAD1, LENEP, ENPP3, ENPP1, BLVRB, NUDT12